L-leucine biosynthesis in an organism or community that the file does not name
Subsystem of CH (cumbof/muODE), a genome-scale metabolic model of an organism or community that the file does not name. It holds 7 reactions and 2 genes.

reaction | equation | compartment | EC | gene rule | PMID
(2R,3S)-3-methylmalate:NAD+ oxidoreductase | NAD + D-erythro-3-Methylmalate -> CO2 + NADH + 2-Oxobutyrate | cytosol | 1.1.1.85 | CP036523_1_1920 | -
L-Leucine:2-oxoglutarate aminotransferase | 2-Oxoglutarate + L-Leucine <-> L-Glutamate + 4MOP | cytosol | 2.6.1.42 | - | -
L-Valine:2-oxoglutarate aminotransferase | 2-Oxoglutarate + L-Valine <-> L-Glutamate + 3-Methyl-2-oxobutanoate | cytosol | 2.6.1.42 | - | -
L-Isoleucine:2-oxoglutarate aminotransferase | 2-Oxoglutarate + L-Isoleucine <-> L-Glutamate + 3MOP | cytosol | 2.6.1.42 | - | -
acetyl-CoA:3-methyl-2-oxobutanoate C-acetyltransferase (thioester-hydrolysing, carboxymethyl-forming) | H2O + Acetyl-CoA + 3-Methyl-2-oxobutanoate -> H+ + CoA + 2-Isopropylmalate | cytosol | 2.3.3.13 | CP036523_1_1922 | -
3-Isopropylmalate:NAD+ oxidoreductase | NAD + 3-Isopropylmalate <-> H+ + NADH + 2-isopropyl-3-oxosuccinate | cytosol | 1.1.1.85 | CP036523_1_1920 | -
3-isopropylmalate dehydrogenase | NAD + 3-Isopropylmalate -> CO2 + NADH + 4MOP | cytosol | 1.1.1.85 | CP036523_1_1920 | -

Genes: CP036523_1_1920, CP036523_1_1922